Cofactor and Prosthetic Group Biosynthesis in an organism or community that the file does not name
Subsystem of SRR9220378.asm1 (Gibbons-Lab/2021_microbiome_course_data), a genome-scale metabolic model of an organism or community that the file does not name. It holds 95 reactions and 70 genes.
The model file names no subsystems; reactions are grouped by the subsystem or pathway that their identifiers have in BiGG, VMH, KEGG or MetaCyc, so a group may be only a fragment of its pathway.

- Chorismate + L-Glutamine -> 4-amino-4-deoxychorismate + L-Glutamate in the cytosol. 4-amino-4-deoxychorismate synthase (EC 2.6.1.85), encoded by k141_15_141 or k141_16_80 or (k141_15_141 and k141_16_80). Rhea 11672, 11673; KEGG R01716; MetaNetX MNXR95440.
- 4-amino-4-deoxychorismate -> 4-Aminobenzoate + H+ + Pyruvate in the cytosol. 4-aminobenzoate synthase (EC 4.1.3.38), encoded by k141_15_141 or k141_16_266. Rhea 16201, 16202; KEGG R05553; MetaNetX MNXR95436.
- 4-Aminobenzoate + 6-hydroxymethyl-dihydropterin pyrophosphate -> Dihydropteroate + Diphosphate in the cytosol. Dihydropteroate synthase (EC 2.5.1.15), encoded by k141_12_61. Rhea 19949, 19950; KEGG R03067; MetaNetX MNXR140085.
- ATP + Dihydropteroate + L-Glutamate -> ADP + 7,8-Dihydrofolate + H+ + Phosphate in the cytosol. Dihydrofolate synthase (EC 6.3.2.12, 6.3.2.17), encoded by k141_11_65. Rhea 23584, 23585; KEGG R02237; MetaNetX MNXR140043.
- 7,8-Dihydrofolate + H+ + NADPH <-> NADP+ + 5,6,7,8-Tetrahydrofolate in the cytosol. Dihydrofolate reductase (EC 1.5.1.3), encoded by k141_12_61 or k141_12_83 or k141_12_84. Rhea 15009, 15010; KEGG R00939; MetaNetX MNXR97401.
- Glyceraldehyde 3-phosphate + H+ + Pyruvate -> CO2 + 1-deoxy-D-xylulose 5-phosphate in the cytosol. 1-deoxy-D-xylulose 5-phosphate synthase (EC 2.2.1.7), encoded by k141_16_496. Rhea 12605, 12606; KEGG R05636; MetaNetX MNXR97831.
- 1-deoxy-D-xylulose 5-phosphate + H+ + NADPH -> 2-C-methyl-D-erythritol 4-phosphate + NADP+ in the cytosol. 1-deoxy-D-xylulose reductoisomerase (EC 1.1.1.267), encoded by k141_11_149. Rhea 13717, 13718; KEGG R05688; MetaNetX MNXR97830.
- 2-C-methyl-D-erythritol 4-phosphate + CTP + H+ -> 4-(cytidine 5'-diphospho)-2-C-methyl-D-erythritol + Diphosphate in the cytosol. 2-C-methyl-D-erythritol 4-phosphate cytidylyltransferase (EC 2.7.7.60), encoded by k141_12_209. Rhea 13429, 13430; KEGG R05633; MetaNetX MNXR96807.
- 4-(cytidine 5'-diphospho)-2-C-methyl-D-erythritol + ATP -> 2-phospho-4-(cytidine 5'-diphospho)-2-C-methyl-D-erythritol + ADP + H+ in the cytosol. 4-(cytidine 5'-diphospho)-2-C-methyl-D-erythritol kinase (EC 2.7.1.148), encoded by k141_9_6. Rhea 18437, 18438; KEGG R05634; MetaNetX MNXR96558.
- 2-phospho-4-(cytidine 5'-diphospho)-2-C-methyl-D-erythritol -> 2-C-methyl-D-erythritol 2,4-cyclodiphosphate + CMP in the cytosol. 2-C-methyl-D-erythritol 2,4-cyclodiphosphate synthase (EC 4.6.1.12), encoded by k141_16_316. Rhea 23864, 23865; KEGG R05637; MetaNetX MNXR101424.
- 2-C-methyl-D-erythritol 2,4-cyclodiphosphate + NADH -> 1-hydroxy-2-methyl-2-(E)-butenyl 4-diphosphate + H2O + NAD+ in the cytosol. 2C-methyl-D-erythritol 2,4 cyclodiphosphate dehydratase, encoded by k141_11_148. MetaNetX MNXR101448.
- 1-hydroxy-2-methyl-2-(E)-butenyl 4-diphosphate + H+ + NADH -> Dimethylallyl diphosphate + H2O + NAD+ in the cytosol. 1-hydroxy-2-methyl-2-(E)-butenyl 4-diphosphate reductase (dmpp) (EC 1.17.1.2), encoded by k141_11_59 or k141_16_311. MetaNetX MNXR97524.
- Dimethylallyl diphosphate + Isopentenyl diphosphate -> Geranyl diphosphate + Diphosphate in the cytosol. Dimethylallyltranstransferase (EC 2.5.1.1), encoded by k141_14_4. Rhea 22408, 22409; KEGG R01658; MetaNetX MNXR97512.
- Geranyl diphosphate + Isopentenyl diphosphate -> Farnesyl diphosphate + Diphosphate in the cytosol. Geranyltranstransferase (EC 2.5.1.10), encoded by k141_11_145 or k141_14_4. Rhea 19361, 19362; KEGG R02003; MetaNetX MNXR99634.
- Farnesyl diphosphate + 5 Isopentenyl diphosphate -> All-trans-Octaprenyl diphosphate + 5 Diphosphate in the cytosol. Octaprenyl pyrophosphate synthase (EC 2.5.1.90), encoded by k141_14_4. Rhea 27798, 27799; KEGG R09248; MetaNetX MNXR102153.
- 1,4-Dihydroxy-2-naphthoate + H+ + All-trans-Octaprenyl diphosphate -> 2-Demethylmenaquinol 8 + CO2 + Diphosphate in the cytosol. 1,4-dihydroxy-2-naphthoate octaprenyltransferase (EC 2.5.1.74), no gene assigned. Rhea 30099, 30100; MetaNetX MNXR97408.
- 4-Hydroxybenzoate + All-trans-Octaprenyl diphosphate -> 3-Octaprenyl-4-hydroxybenzoate + Diphosphate in the cytosol. Hydroxybenzoate octaprenyltransferase (EC 2.5.1.39), no gene assigned. Rhea 27782, 27783; KEGG R05615; MetaNetX MNXR100566.
- 3-Octaprenyl-4-hydroxybenzoate + H+ -> 2-Octaprenylphenol + CO2 in the cytosol. Octaprenyl-hydroxybenzoate decarboxylase (EC 4.1.1.98), no gene assigned. Rhea 27778, 27779; KEGG R04986; MetaNetX MNXR102201.
- 2-Octaprenylphenol + 0.5 O2 -> 2-Octaprenyl-6-hydroxyphenol in the cytosol. 2-Octaprenylphenol hydroxylase, encoded by k141_15_55. MetaNetX MNXR102203.
- Farnesyl diphosphate + 8 Isopentenyl diphosphate + H+ -> 8 Diphosphate + Undecaprenyl diphosphate in the cytosol. Undecaprenyl diphosphate synthase (EC 2.5.1.31), encoded by k141_11_145 or (k141_11_145 and k141_14_4). MetaNetX MNXR105043.
- 1-hydroxy-2-methyl-2-(E)-butenyl 4-diphosphate + H+ + NADH -> H2O + Isopentenyl diphosphate + NAD+ in the cytosol. 1-hydroxy-2-methyl-2-(E)-butenyl 4-diphosphate reductase (ipdp) (EC 1.17.1.2), encoded by k141_11_59 or k141_16_311. MetaNetX MNXR100874.
- ATP + L-Cysteine + 1-deoxy-D-xylulose 5-phosphate + L-Tyrosine -> 4-Hydroxy-benzyl alcohol + 4-Methyl-5-(2-phosphoethyl)-thiazole + L-Alanine + AMP + CO2 + H2O + H+ + Diphosphate in the cytosol. Thiazole phosphate synthesis, encoded by k141_15_89 or k141_15_90 or k141_16_255 or (k141_15_89 and k141_16_255) or (k141_15_88 and k141_15_90 and k141_16_255). MetaNetX MNXR104858.
- 2-Methyl-4-amino-5-hydroxymethylpyrimidine diphosphate + 4-Methyl-5-(2-phosphoethyl)-thiazole + H+ -> Diphosphate + Thiamin monophosphate in the cytosol. Thiamine-phosphate diphosphorylase (EC 2.5.1.3), encoded by k141_11_136 or k141_11_137 or k141_16_195. Rhea 22328, 22329; KEGG R03223; MetaNetX MNXR104908.
- ATP + Thiamin monophosphate -> ADP + Thiamine diphosphate in the cytosol. Thiamine-phosphate kinase (EC 2.7.4.16), no gene assigned. Rhea 15913, 15914; KEGG R00617; MetaNetX MNXR104907.
- H2O + Thiamine diphosphate -> H+ + Phosphate + Thiamin monophosphate in the cytosol. Thiamin pyrophosphatase (EC 3.6.1.-, 3.6.1.15), encoded by k141_12_251. Rhea 27998, 27999; KEGG R00615; MetaNetX MNXR104756.
- L-Alanine + Pyridoxal 5'-phosphate -> Pyridoxamine 5'-phosphate + Pyruvate in the cytosol. Alanine transaminase, encoded by k141_10_5. Rhea 30023, 30024; MetaNetX MNXR95699.
- H2O + Pyridoxamine 5'-phosphate -> Phosphate + Pyridoxamine in the cytosol. Hypothetical enyme (EC 3.1.3.74), no gene assigned. Rhea 25135, 25136; KEGG R02494; MetaNetX MNXR100763.
- ATP + Pyridoxamine -> ADP + H+ + Pyridoxamine 5'-phosphate in the cytosol. Pyridoxamine kinase (EC 2.7.1.35), encoded by k141_16_391. Rhea 25104, 25105; KEGG R02493; MetaNetX MNXR103357.
- ATP + L-Glutamate + TRNA (Glu) -> AMP + L-Glutamyl-tRNA(Glu) + Diphosphate in the cytosol. Glutamyl-tRNA synthetase (EC 6.1.1.17, 6.1.1.24), encoded by k141_12_298. KEGG R05578; MetaNetX MNXR100295.
- L-Glutamyl-tRNA(Glu) + H+ + NADPH -> L-Glutamate 1-semialdehyde + NADP+ + TRNA (Glu) in the cytosol. Glutamyl-tRNA reductase (EC 1.2.1.70), no gene assigned. KEGG R04109; MetaNetX MNXR100294.
- L-Glutamate 1-semialdehyde <-> 5-Amino-4-oxopentanoate in the cytosol. Glutamate-1-semialdehyde aminotransferase (EC 5.4.3.8), no gene assigned. Rhea 14265, 14266; KEGG R02272; MetaNetX MNXR99850.
- 2 5-Amino-4-oxopentanoate -> 2 H2O + H+ + Porphobilinogen in the cytosol. Porphobilinogen synthase (EC 4.2.1.24), no gene assigned. Rhea 24064, 24065; KEGG R00036; MetaNetX MNXR103095.
- Glyceraldehyde 3-phosphate + L-Glutamine + D-Ribulose 5-phosphate <-> L-Glutamate + 3 H2O + H+ + Phosphate + Pyridoxal 5'-phosphate in the cytosol. Pyridoxal 5-phosphate synthase (EC 4.3.3.6), encoded by k141_13_6 or (k141_13_6 and k141_13_7). KEGG R07456; MetaNetX MNXR103369.
- D-Alanine + Pyridoxal 5'-phosphate -> Pyridoxamine 5'-phosphate + Pyruvate in the cytosol. D-alanine transaminase, encoded by k141_10_5. Rhea 28562, 28563; KEGG R01147; MetaNetX MNXR95697.
- 2-Demethylmenaquinone 8 + S-Adenosyl-L-methionine -> S-Adenosyl-L-homocysteine + H+ + Menaquinone 8 in the cytosol. S-adenosylmethione:2-demethylmenaquinone methyltransferase, no gene assigned. MetaNetX MNXR95823.
- 5-amino-1-(5-phospho-D-ribosyl)imidazole + H2O + NAD+ -> 4-Amino-2-methyl-5-phosphomethylpyrimidine + 2 Formate + 3 H+ + NADH in the cytosol. 4-amino-2-methyl-5-phosphomethylpyrimidine synthetase, encoded by k141_16_195. MetaNetX MNXR142626.
- 4-Amino-2-methyl-5-phosphomethylpyrimidine + ATP -> 2-Methyl-4-amino-5-hydroxymethylpyrimidine diphosphate + ADP in the cytosol. Phosphomethylpyrimidine kinase (EC 2.7.4.7), encoded by k141_11_137 or k141_16_391. MetaNetX MNXR143305.
- 5-Amino-6-(5'-phosphoribosylamino)uracil + H+ + NADPH -> 5-Amino-6-(5'-phosphoribitylamino)uracil + NADP+ in the cytosol. 5-amino-6-(5-phosphoribosylamino)uracil reductase (EC 1.1.1.193), encoded by k141_12_54. Rhea 17845, 17846; KEGG R03458; MetaNetX MNXR95898.
- 5-Amino-6-(5'-phosphoribitylamino)uracil + H2O -> 4-(1-D-Ribitylamino)-5-aminouracil + Phosphate in the cytosol. Pyrimidine phosphatase (EC 3.1.3.-, 3.1.3.104), encoded by k141_10_106. Rhea 25197, 25198; KEGG R07280; MetaNetX MNXR96145.
- D-Ribulose 5-phosphate -> 3,4-dihydroxy-2-butanone 4-phosphate + Formate in the cytosol. 3,4-Dihydroxy-2-butanone-4-phosphate synthase (EC 4.1.99.12), no gene assigned. KEGG R07281; MetaNetX MNXR97178.
- D-Erythrose 4-phosphate + H2O + NAD+ <-> 4-Phospho-D-erythronate + 2 H+ + NADH in the cytosol. Erythrose 4-phosphate dehydrogenase (EC 1.2.1.72), encoded by k141_11_57. Rhea 12056, 12057; KEGG R01825; MetaNetX MNXR97842.
- 4-Phospho-D-erythronate + NAD+ <-> H+ + NADH + 2-Oxo-3-hydroxy-4-phosphobutanoate in the cytosol. Erythronate 4-phosphate (4per) dehydrogenase (EC 1.1.1.290), encoded by k141_11_90 or k141_12_171. Rhea 18829, 18830; KEGG R04210; MetaNetX MNXR102495.
- Reduced ferredoxin + H+ + NADP+ -> Oxidized ferredoxin + NADPH in the cytosol. R01195, encoded by k141_15_122.
- ATP + GDP -> AMP + H+ + Guanosine 3',5'-bis(diphosphate) in the cytosol. GDP diphosphokinase (EC 2.7.6.5), encoded by k141_11_16 or k141_14_18. Rhea 28098, 28099; MetaNetX MNXR100088.
- H2O + Guanosine 3',5'-bis(diphosphate) -> GDP + Diphosphate in the cytosol. Guanosine-3',5'-bis(diphosphate) 3'-diphosphatase (EC 3.1.7.2), encoded by k141_11_16 or k141_14_18. Rhea 14253, 14254; KEGG R00336; MetaNetX MNXR103109.
- Oxidized glutathione + H+ + NADPH <-> 2 Reduced glutathione + NADP+ in the cytosol. Glutathione oxidoreductase (EC 1.8.1.7), no gene assigned. Rhea 11740, 11741; KEGG R00115; MetaNetX MNXR100098.
- Reduced glutathione + H2O -> Cys Gly + L-Glutamate in the periplasm. Glutathione hydralase (periplasmic) (EC 3.4.19.13), no gene assigned. Rhea 28807, 28808; KEGG R00494; MetaNetX MNXR100136.
- GTP + H2O -> 2-Amino-4-hydroxy-6-(erythro-1,2,3-trihydroxypropyl)dihydropteridine triphosphate + Formate + H+ in the cytosol. GTP cyclohydrolase I (EC 3.5.4.16), encoded by k141_12_62. Rhea 17473, 17474; KEGG R00424; MetaNetX MNXR100453.
- 2-Amino-4-hydroxy-6-(erythro-1,2,3-trihydroxypropyl)dihydropteridine triphosphate + H2O -> Dihydroneopterin monophosphate + H+ + Diphosphate in the cytosol. Dihydroneopterin triphosphate pyrophosphatase (EC 3.6.1.67), encoded by k141_11_218 or k141_16_523 or k141_17_7 or k141_8_2. Rhea 25302, 25303; KEGG R04638; MetaNetX MNXR97680.
- Dihydroneopterin monophosphate + H2O -> Dihydroneopterin + Phosphate in the cytosol. Dihydroneopterin monophosphate dephosphorylase (EC 3.6.1.-), encoded by k141_16_523 or k141_17_7 or k141_19_21 or k141_8_2. Rhea 25306, 25307; KEGG R04621; MetaNetX MNXR126238.
- Dihydroneopterin <-> 6-hydroxymethyl dihydropterin + Glycolaldehyde in the cytosol. Dihydroneopterin aldolase reversible (EC 4.1.2.25), encoded by k141_12_60. Rhea 10540, 10541; KEGG R03504; MetaNetX MNXR125603.
- 6-hydroxymethyl dihydropterin + ATP -> 6-hydroxymethyl-dihydropterin pyrophosphate + AMP + H+ in the cytosol. 6-hydroxymethyl-dihydropterin pyrophosphokinase (EC 2.7.6.3), encoded by k141_12_60 or k141_12_61. Rhea 11412, 11413; KEGG R03503; MetaNetX MNXR100694.
- ATP + GTP -> AMP + Guanosine 3'-diphosphate 5'-triphosphate + H+ in the cytosol. GTP diphosphokinase (EC 2.7.6.5), encoded by k141_11_16 or k141_14_18. Rhea 22088, 22089; KEGG R00429; MetaNetX MNXR100457.
- Guanosine 3'-diphosphate 5'-triphosphate + H2O -> GTP + Diphosphate in the cytosol. Guanosine 3'-diphosphate 5'-triphosphate 3'-diphosphatase (EC 3.1.7.2), encoded by k141_14_18. Rhea 33055, 33056; MetaNetX MNXR100094.
- Guanosine 3'-diphosphate 5'-triphosphate + H2O -> H+ + Phosphate + Guanosine 3',5'-bis(diphosphate) in the cytosol. Guanosine-5'-triphosphate,3'-diphosphate diphosphatase (EC 3.6.1.11, 3.6.1.40), encoded by k141_11_213 or k141_16_338. Rhea 13073, 13074; KEGG R03409; MetaNetX MNXR100099.
- 4-Methyl-5-(2-hydroxyethyl)-thiazole + ATP -> 4-Methyl-5-(2-phosphoethyl)-thiazole + ADP + H+ in the cytosol. Hydroxyethylthiazole kinase (EC 2.7.1.50), encoded by k141_11_135. Rhea 24212, 24213; KEGG R04448; MetaNetX MNXR100611.
- 4-Amino-5-hydroxymethyl-2-methylpyrimidine + ATP -> 4-Amino-2-methyl-5-phosphomethylpyrimidine + ADP + H+ in the cytosol. Hydroxymethylpyrimidine kinase (ATP) (EC 2.7.1.49), encoded by k141_11_137. MetaNetX MNXR143164.
- Lipoyl-AMP -> AMP + Lipoate (protein bound) in the cytosol. Lipoyl-adenylate protein ligase, encoded by k141_17_41. MetaNetX MNXR101080.
- ATP + L-Threonine -> ADP + H+ + L-Threonine O-3-phosphate in the cytosol. L threonine kinase (EC 2.7.1.177), encoded by k141_15_140. Rhea 33707, 33708; KEGG R06531; MetaNetX MNXR101251.
- H2O + NAD+ -> AMP + 2 H+ + NMN in the cytosol. NAD diphosphatase (EC 3.6.1.22, 3.6.1.9), encoded by k141_10_64 or k141_17_47. Rhea 11800, 11801; KEGG R00103; MetaNetX MNXR101861.
- ATP + H+ + NMN -> NAD+ + Diphosphate in the cytosol. Nicotinamide-nucleotide adenylyltransferase (EC 2.7.7.1, 2.7.7.18), encoded by k141_10_2. Rhea 21360, 21361; KEGG R00137; MetaNetX MNXR95841.
- H2O + NMN -> H+ + Nicotinamide + Alpha-D-Ribose 5-phosphate in the cytosol. NMN nucleosidase (EC 3.2.2.14), encoded by k141_5_1. MetaNetX MNXR101971.
- H2O + Nicotinamide -> Nicotinate + Ammonium in the cytosol. Nicotinamidase (EC 3.5.1.19), encoded by k141_16_145. Rhea 14545, 14546; KEGG R01268; MetaNetX MNXR101977.
- ATP + H2O + Nicotinate + 5-Phospho-alpha-D-ribose 1-diphosphate -> ADP + Nicotinate D-ribonucleotide + Phosphate + Diphosphate in the cytosol. Nicotinic acid mononucleotide pyrophosphorylase (EC 6.3.4.21), encoded by k141_12_249. Rhea 36163, 36164; KEGG R01724; MetaNetX MNXR101909.
- Dihydroxyacetone phosphate + L-Glutamine + Alpha-D-Ribose 5-phosphate -> L-Glutamate + 3 H2O + H+ + Phosphate + Pyridoxal 5'-phosphate in the cytosol. PDBL_4, encoded by k141_13_6 and k141_13_7.
- ATP + NAD+ -> ADP + H+ + NADP+ in the cytosol. NAD kinase (EC 2.7.1.23), encoded by k141_10_26. Rhea 18629, 18630; KEGG R00104; MetaNetX MNXR101882.
- ATP + Deamino-NAD+ + Ammonium -> AMP + H+ + NAD+ + Diphosphate in the cytosol. NAD synthase (nh3) (EC 6.3.1.5, 6.3.5.1), encoded by k141_10_104. Rhea 21188, 21189; KEGG R00189; MetaNetX MNXR101897.
- O-Succinylbenzoyl-CoA -> CoA + 1,4-Dihydroxy-2-naphthoate in the cytosol. Naphthoate synthase (EC 4.1.3.36), no gene assigned. Rhea 15525, 15526; KEGG R04150; MetaNetX MNXR102012.
- Dihydroxyacetone phosphate + L-Glutamine + D-Ribulose 5-phosphate -> L-Glutamate + 3 H2O + H+ + Phosphate + Pyridoxal 5'-phosphate in the cytosol. PDBL_3, encoded by k141_13_6 and k141_13_7.
- ATP + Pyridoxine -> ADP + H+ + Pyridoxine 5'-phosphate in the cytosol. Pyridoxine kinase (EC 2.7.1.35), encoded by k141_16_391. Rhea 25108, 25109; KEGG R01909; MetaNetX MNXR103362.
- O2 + Pyridoxine 5'-phosphate -> Hydrogen peroxide + Pyridoxal 5'-phosphate in the cytosol. Pyridoxine 5'-phosphate oxidase (EC 1.4.3.5), no gene assigned. Rhea 15149, 15150; KEGG R00278; MetaNetX MNXR102438.
- 2 6,7-Dimethyl-8-(1-D-ribityl)lumazine -> 4-(1-D-Ribitylamino)-5-aminouracil + Riboflavin C17H20N4O6 in the cytosol. Riboflavin synthase (EC 2.5.1.9), no gene assigned. Rhea 20772, 20773; KEGG R00066; MetaNetX MNXR103430.
- ATP + Riboflavin C17H20N4O6 -> ADP + FMN C17H19N4O9P + H+ in the cytosol. Riboflavin kinase (EC 2.7.1.26), encoded by k141_12_123. Rhea 14357, 14358; KEGG R00549; MetaNetX MNXR103429.
- ATP + FMN C17H19N4O9P + H+ -> FAD + Diphosphate in the cytosol. FMN adenylyltransferase (EC 2.7.7.2), encoded by k141_12_123. Rhea 17237, 17238; KEGG R00161; MetaNetX MNXR95501.
- S-Adenosyl-L-methionine + NADPH + L-Tyrosine -> P-Cresol + 5'-Deoxyadenosine + Dehydroglycine + H+ + L-Methionine + NADP+ in the cytosol. Tyrosine lyase (EC 4.1.99.19), encoded by k141_15_90. Rhea 26361, 26362; MetaNetX MNXR104993.
- 5'-Deoxyadenosine + H2O -> 5'-deoxyribose + Adenine in the cytosol. 5'-deoxyadenosine nuclosidase, no gene assigned. Rhea 29859, 29860; MetaNetX MNXR95069.
- Hydroxymethylbilane -> H2O + Uroporphyrinogen III in the cytosol. Uroporphyrinogen-III synthase (EC 4.2.1.75), no gene assigned. Rhea 18965, 18966; KEGG R03165; MetaNetX MNXR105139.
- 4 H+ + Uroporphyrinogen III -> 4 CO2 + Coproporphyrinogen III in the cytosol. Uroporphyrinogen decarboxylase (uroporphyrinogen III) (EC 4.1.1.37), no gene assigned. Rhea 19865, 19866; KEGG R03197; MetaNetX MNXR105140.
- Coproporphyrinogen III + 2 H+ + O2 -> 2 CO2 + 2 H2O + Protoporphyrinogen IX in the cytosol. Coproporphyrinogen oxidase (O2 required) (EC 1.3.3.3), encoded by k141_16_218. Rhea 18257, 18258; KEGG R03220; MetaNetX MNXR96880.
- 1.5 O2 + Protoporphyrinogen IX -> 3 H2O + Protoporphyrin in the cytosol. Protoporphyrinogen oxidase (aerobic) (EC 1.3.3.4), no gene assigned. MetaNetX MNXR103128.
- Fe2+ + Protoporphyrin -> 2 H+ + Protoheme in the cytosol. Ferrochelatase (EC 4.99.1.1), no gene assigned. Rhea 22584, 22585; KEGG R00310; MetaNetX MNXR99471.
- 2 S-Adenosyl-L-methionine + Coproporphyrinogen III -> 2 CO2 + 2 5'-Deoxyadenosine + 2 L-Methionine + Protoporphyrinogen IX in the cytosol. Oxygen Independent coproporphyrinogen-III oxidase (EC 1.3.98.3, 1.3.99.22), encoded by k141_16_218. Rhea 15425, 15426; KEGG R06895; MetaNetX MNXR96881.
- L-Aspartate + H+ -> Beta-Alanine + CO2 in the cytosol. Aspartate 1-decarboxylase (EC 4.1.1.11, 4.1.1.15), no gene assigned. Rhea 19497, 19498; KEGG R00489; MetaNetX MNXR96077.
- Beta-Alanine + ATP + (R)-Pantoate -> AMP + H+ + (R)-Pantothenate + Diphosphate in the cytosol. Pantothenate synthase (EC 6.3.2.1), encoded by k141_16_106. Rhea 10912, 10913; KEGG R02473; MetaNetX MNXR102345.
- ATP + (R)-Pantothenate -> D-4'-Phosphopantothenate + ADP + H+ in the cytosol. Pantothenate kinase (EC 2.7.1.33), encoded by k141_16_533. Rhea 16373, 16374; KEGG R03018; MetaNetX MNXR103050.
- D-4'-Phosphopantothenate + CTP + L-Cysteine -> N-((R)-4-Phosphopantothenoyl)-L-cysteine + CMP + H+ + Diphosphate in the cytosol. Phosphopantothenate-cysteine ligase (EC 6.3.2.5), encoded by k141_16_532. Rhea 19397, 19398; KEGG R04231; MetaNetX MNXR103119.
- N-((R)-4-Phosphopantothenoyl)-L-cysteine + H+ -> CO2 + Pantetheine 4'-phosphate in the cytosol. Phosphopantothenoylcysteine decarboxylase (EC 4.1.1.36), encoded by k141_16_532. Rhea 16793, 16794; KEGG R03269; MetaNetX MNXR103098.
- ATP + H+ + Pantetheine 4'-phosphate -> Dephospho-CoA + Diphosphate in the cytosol. Pantetheine-phosphate adenylyltransferase (EC 2.7.7.3), encoded by k141_12_255 or k141_16_310. Rhea 19801, 19802; KEGG R03035; MetaNetX MNXR95892.
- ATP + Dephospho-CoA -> ADP + CoA + H+ in the cytosol. Dephospho-CoA kinase (EC 2.7.1.24), encoded by k141_16_310. Rhea 18245, 18246; KEGG R00130; MetaNetX MNXR97762.
- 3-Methyl-2-oxobutanoate + H2O + 5,10-Methylenetetrahydrofolate -> 2-Dehydropantoate + 5,6,7,8-Tetrahydrofolate in the cytosol. 3-methyl-2-oxobutanoate hydroxymethyltransferase (EC 2.1.2.11), no gene assigned. Rhea 11824, 11825; KEGG R01226; MetaNetX MNXR101702.
- 2-Dehydropantoate + H+ + NADPH -> NADP+ + (R)-Pantoate in the cytosol. 2-dehydropantoate 2-reductase (EC 1.1.1.169), encoded by k141_15_104 or k141_15_105 or k141_16_509. Rhea 16233, 16234; KEGG R02472; MetaNetX MNXR97779.
- Dihydroxyacetone phosphate + Iminoaspartate -> 2 H2O + Phosphate + Quinolinate in the cytosol. Quinolinate synthase (EC 2.5.1.72), no gene assigned. Rhea 25888, 25889; KEGG R04292; MetaNetX MNXR103400.
- 2 H+ + 5-Phospho-alpha-D-ribose 1-diphosphate + Quinolinate -> CO2 + Nicotinate D-ribonucleotide + Diphosphate in the cytosol. Nicotinate-nucleotide diphosphorylase (carboxylating) (EC 2.4.2.19), no gene assigned. Rhea 12733, 12734; KEGG R03348; MetaNetX MNXR101980.
- 4-Hydroxy-L-threonine + ATP -> ADP + H+ + O-Phospho-4-hydroxy-L-threonine in the cytosol. 4-Hydroxy-L-threonine kinase (EC 2.7.1), no gene assigned. Rhea 28787, 28788; MetaNetX MNXR95023.
- H2O + O-Phospho-4-hydroxy-L-threonine -> 4-Hydroxy-L-threonine + Phosphate in the cytosol. 4-Hydroxy-L-threonine synthase (EC 4.2.3.1), encoded by k141_10_6. Rhea 30659, 30660; KEGG R05086; MetaNetX MNXR95024.